Cardiolipin Biosynthesis CL(14:0/a-15:0/23:0/i-24:0) (SMP0221672)

Organism: Homo sapiens
Category: Metabolite Pathway / Metabolic

Summary
Cardiolipin (CL) is an important component of the inner mitochondrial membrane where it constitutes about 20% of the total lipid composition. It is essential for the optimal function of numerous enzymes that are involved in mitochondrial energy metabolism (Wikipedia). Cardiolipin biosynthesis occurs mainly in the mitochondria, but there also exists an alternative synthesis route for CDP-diacylglycerol that takes place in the endoplasmic reticulum. This second route may supplement this pathway. All membrane-localized enzymes are coloured dark green in the image. First, dihydroxyacetone phosphate (or glycerone phosphate) from glycolysis is used by the cytosolic enzyme glycerol-3-phosphate dehydrogenase [NAD(+)] to synthesize sn-glycerol 3-phosphate. Second, the mitochondrial outer membrane enzyme glycerol-3-phosphate acyltransferase esterifies an acyl-group to the sn-1 position of sn-glycerol 3-phosphate to form 1-acyl-sn-glycerol 3-phosphate (lysophosphatidic acid or LPA). Third, the enzyme 1-acyl-sn-glycerol-3-phosphate acyltransferase converts LPA into phosphatidic acid (PA or 1,2-diacyl-sn-glycerol 3-phosphate) by esterifying an acyl-group to the sn-2 position of the glycerol backbone. PA is then transferred to the inner mitochondrial membrane to continue cardiolipin synthesis. Fourth, magnesium-dependent phosphatidate cytidylyltransferase catalyzes the conversion of PA into CDP-diacylglycerol. Fifth, CDP-diacylglycerol--glycerol-3-phosphate 3-phosphatidyltransferase synthesizes phosphatidylglycerophosphate (PGP). Sixth, phosphatidylglycerophosphatase and protein-tyrosine phosphatase dephosphorylates PGP to form phosphatidylglycerol (PG). Last, cardiolipin synthase catalyzes the synthesis of cardiolipin by transferring a phosphatidyl group from a second CDP-diacylglycerol to PG. It requires a divalent metal cation cofactor.

Reactions among these elements
1. Dihydroxyacetone phosphate + NADH => Glycerol 3-phosphate + NAD; enzyme: Glycerol-3-phosphate dehydrogenase [NAD(+)], cytoplasmic (GPD1)
2. CDP-DG(14:0/18:1(9Z)) + Glycerol 3-phosphate => PGP(14:0/18:1(9Z)) + Cytidine monophosphate; enzyme: CDP-diacylglycerol--glycerol-3-phosphate 3-phosphatidyltransferase, mitochondrial
3. Tetradecanoyl-CoA  + Glycerol 3-phosphate => Coenzyme A + LysoPA(14:0/0:0); enzyme: Glycerol-3-phosphate acyltransferase (GPAM), glycerol-3-phosphate acyltransferase
4. LysoPA(14:0/0:0) + Oleoyl-CoA => Coenzyme A + PA(14:0/18:1(9Z)); enzyme: 1-Acyl-sn-glycerol-3-phosphate acyltransferase epsilon

Proteins
Glycerol-3-phosphate dehydrogenase [NAD(+)], cytoplasmic (GPD1, P21695); 1-Acyl-sn-glycerol-3-phosphate acyltransferase epsilon (AGPAT5, Q9NUQ2); Phosphatidate cytidylyltransferase 2 (CDS2, O95674); CDP-diacylglycerol--glycerol-3-phosphate 3-phosphatidyltransferase, mitochondrial (PGS1, Q32NB8); Phosphatidylglycerophosphatase and protein-tyrosine phosphatase 1 (PTPMT1, Q8WUK0); Cardiolipin synthase (CRLS1, Q9UJA2); Glycerol-3-phosphate acyltransferase

Genes in the diagram
GPAM

Metabolites
CDP-DG(14:0/18:1(9Z)); Coenzyme A; Cytidine monophosphate; Cytidine triphosphate; Dihydroxyacetone phosphate; Glycerol 3-phosphate; Hydrogen Ion; LysoPA(14:0/0:0); NAD; NADH; Oleoyl-CoA; PA(14:0/18:1(9Z)); PG(16:0/16:0); PGP(14:0/18:1(9Z)); Phosphate; Pyrophosphate; Tetradecanoyl-CoA ; Water

References
PMID 16678169, PMID 21173190, PMID 22409430, PMID 16460752, PMID 24549054, PMID 7772607, PMID 14702039, PMID 17974005